bin_141 (David-Lee86/min-com-choc): CDP-diacylglycerol biosynthesis II
Organism: an organism or community that the file does not name
4 reactions and 7 genes.

1. sn-Glycerol-3-phosphate:NAD+ 2-oxidoreductase
   glycerone phosphate + NAD(P)H + H+ => sn-glycerol 3-phosphate + NAD(P)+  (cytosol)
   Genes: bin_141_contig1_24369_25340_+

2. Glycerol-3-phosphate O-acyltransferase
   an acyl-[acyl-carrier protein] + sn-glycerol 3-phosphate => a 2-lysophosphatidate + a soluble [acyl-carrier protein]  (cytosol)
   Genes: (bin_141_contig5_273072_273746_-) or (bin_141_contig3_106524_107630_-)

3. 1-acylglycerol-3-phosphate O-acyltransferase
   an acyl-[acyl-carrier protein] + a 2-lysophosphatidate => a phosphatidate + a soluble [acyl-carrier protein]  (cytosol)
   Genes: (bin_141_contig5_290934_291644_+) or (bin_141_contig5_586107_587102_-)

4. CDP diglyceride pyrophosphorylase
   CTP + a phosphatidate + H+ => a CDP-diacylglycerol + diphosphate  (cytosol)
   Genes: (bin_141_contig5_166954_167595_+) or (bin_141_contig5_167592_167789_+)

Genes: bin_141_contig1_24369_25340_+, bin_141_contig5_290934_291644_+, bin_141_contig5_586107_587102_-, bin_141_contig5_166954_167595_+, bin_141_contig5_167592_167789_+, bin_141_contig5_273072_273746_-, bin_141_contig3_106524_107630_-